AGORA2 Staphylococcus aureus subsp aureus 091751: Glyoxylate and dicarboxylate metabolism
Organism: Staphylococcus aureus subsp aureus 091751
7 reactions and 9 genes.

- Formate + Nicotinamide adenine dinucleotide => Carbon dioxide + Nicotinamide adenine dinucleotide - reduced in the cytosol. Formate Dehydrogenase (EC 1.2.1.2), encoded by S091751_RS12185 or S091751_RS07415 or S091751_RS14795.
- Carbon dioxide + glycolaldehyde => proton + 3-hydroxypyruvate in the cytosol. Glycoaldehyde:CO2 ligase (EC 4.1.1.40), no gene assigned.
- Oxidized ferredoxin + 2 L-glutamate <=> 2-Oxoglutarate + Reduced ferredoxin + L-glutamine in the cytosol. glu-L[c]:ferredoxin oxidoreductase (transaminating) (EC 1.4.7.1), encoded by S091751_RS16750.
- glyoxylate + Water + Nicotinamide adenine dinucleotide => 2 proton + Nicotinamide adenine dinucleotide - reduced + oxalate(2-) in the cytosol. Glyoxylate Oxidase, encoded by S091751_RS05860 or S091751_RS11620.
- glyoxylate + proton + Nicotinamide adenine dinucleotide - reduced => glycolate + Nicotinamide adenine dinucleotide in the cytosol. Glycolate dehydrogenase (NAD) (EC 1.1.1.26), encoded by (S091751_RS12165 or S091751_RS06195) and (S091751_RS06195 or S091751_RS12165).
- glyoxylate + proton + Nicotinamide adenine dinucleotide phosphate - reduced => glycolate + Nicotinamide adenine dinucleotide phosphate in the cytosol. Glycolate Dehydrogenase (NADP) (EC 1.1.1.79), encoded by (S091751_RS12165 or S091751_RS06195) and (S091751_RS12165 or S091751_RS06195).
- 2-phosphonatoglycolate(3-) + Water => glycolate + hydrogenphosphate in the cytosol. Phosphoglycolate Phosphatase (EC 3.1.3.18), encoded by S091751_RS12240.